Thiamine metabolism in an organism or community that the file does not name
Subsystem of universe_bacteria (cdanielmachado/carveme), a genome-scale metabolic model of an organism or community that the file does not name. It holds 5 reactions.
The model file names no subsystems; reactions are grouped by the subsystem or pathway that their identifiers have in BiGG, VMH, KEGG or MetaCyc, so a group may be only a fragment of its pathway.

1. 4 amino 5 hydroxymethyl 2 methylpyrimidine synthetase (AHMMPS)
   5-amino-1-(5-phospho-D-ribosyl)imidazole + 2 H+ → 4-Amino-5-hydroxymethyl-2-methylpyrimidine + Glycolaldehyde + Phosphate  (cytosol)
   MetaNetX MNXR95632

2. Thiamin phosphatase (THMP), EC 3.1.3.2
   H2O + Thiamin monophosphate → Phosphate + Thiamin  (cytosol)
   MetaNetX MNXR138861

3. Thiamine diphosphokinase (TMDPK), EC 2.7.6.2
   ATP + Thiamin → AMP + H+ + Thiamine diphosphate  (cytosol)
   MetaNetX MNXR138867

4. Thiaminase (TMN), EC 3.5.99.2
   H2O + Thiamin → 4-Amino-5-hydroxymethyl-2-methylpyrimidine + 4-Methyl-5-(2-hydroxyethyl)-thiazole + H+  (cytosol)
   MetaNetX MNXR138876

5. Thiazole synthesis from xylulose (THZSN_1)
   L-Cysteine + 1-deoxy-D-xylulose + Oxidized ferredoxin + L-Tyrosine → 4-Hydroxy-benzyl alcohol + 4-Methyl-5-(2-hydroxyethyl)-thiazole + CO2 + Reduced ferredoxin + H2O + 2 H+ + Ammonium + Pyruvate  (cytosol)
   MetaNetX MNXR104863